DNA replication - Streptococcus suis S735 (serotype 2)
KEGG pathway sup03030
Organism: Streptococcus suis S735 (serotype 2) (Prokaryotes > Bacteria > Bacilli > Streptococcus)
Genes are placed on KEGG's reference pathway by orthology. The organism may not use every step.
Class: Genetic Information Processing > Replication and repair

Genes
* dnaE (YYK_02350): DNA polymerase III DnaE [K02337; EC 2.7.7.7]
* polC (YYK_08400): DNA polymerase III PolC [K03763; EC 2.7.7.7]
* YYK_06870: DNA polymerase III subunits gamma and tau [K02343; EC 2.7.7.7]
* YYK_02940: DNA polymerase III subunit delta' [K02341; EC 2.7.7.7]
* holA (YYK_06450): DNA polymerase III subunit delta [K02340; EC 2.7.7.7]
* YYK_00010: DNA polymerase III subunit beta [K02338; EC 2.7.7.7]
* YYK_09340: replicative DNA helicase [K02314; EC 5.6.2.3]
* dnaG (YYK_06020): DNA primase [K02316; EC 2.7.7.101]
* YYK_00640: single-stranded DNA-binding protein [K03111]
* YYK_07815: single-stranded DNA-binding protein [K03111]
* rnhB (YYK_04050): ribonuclease HII [K03470; EC 3.1.26.4]
* YYK_00970: ribonuclease HIII [K03471; EC 3.1.26.4]
* YYK_05770: DNA polymerase I [K02335; EC 2.7.7.7]
* ligA (YYK_04860): NAD-dependent DNA ligase LigA [K01972; EC 6.5.1.2]
